Carbon fixation in photosynthetic organisms in Enterobacter cloacae subsp. cloacae ENHKU01
Subsystem of Path2Models BMID000000142798, a genome-scale metabolic model of Enterobacter cloacae subsp. cloacae ENHKU01. It holds 20 reactions and 24 genes.
The model assigns no subsystems; reactions are grouped by the KEGG pathway of their KEGG reaction, so a group may be only a fragment of its pathway. Arrows are two-way because the pipeline did not curate directions.

1. D-fructose-1,6-bisphosphate D-glyceraldehyde-3-phosphate-lyase (glycerone-phosphate-forming), EC 4.1.2.13
   D-fructofuranose 1,6-bisphosphate(4-) <=> D-glyceraldehyde 3-phosphate + glycerone phosphate  (intracellular)
   Genes: ECENHK_14810 or ECENHK_18385
   KEGG R01068, R01070

2. D-glyceraldehyde-3-phosphate:NAD+ oxidoreductase (phosphorylating), EC 1.2.1.12, 1.2.1.13, 1.2.1.59
   H(+) + NADH(2-) + 3-phosphonato-D-glyceroyl phosphate(4-) <=> D-glyceraldehyde 3-phosphate + NAD(+) + phosphate  (intracellular)
   Genes: ECENHK_08900 or ECENHK_10660 or ECENHK_13285
   KEGG R01061

3. D-glyceraldehyde-3-phosphate aldose-ketose-isomerase, EC 5.3.1.1
   glycerone phosphate <=> D-glyceraldehyde 3-phosphate  (intracellular)
   Genes: ECENHK_21700
   KEGG R01015

4. Sedoheptulose-7-phosphate:D-glyceraldehyde-3-phosphate glycolaldehyde transferase, EC 2.2.1.1
   sedoheptulose 7-phosphate(2-) + D-glyceraldehyde 3-phosphate <=> D-xylulose 5-phosphate(2-) + D-ribose 5-phosphate  (intracellular)
   Genes: ECENHK_15530 or ECENHK_15535 or ECENHK_16120 or ECENHK_18400
   KEGG R01641

5. D-ribose-5-phosphate aldose-ketose-isomerase, EC 5.3.1.20, 5.3.1.6
   D-ribulose 5-phosphate(2-) <=> D-ribose 5-phosphate  (intracellular)
   Genes: ECENHK_18360
   KEGG R01056

6. D-Ribulose-5-phosphate 3-epimerase, EC 5.1.3.1
   D-xylulose 5-phosphate(2-) <=> D-ribulose 5-phosphate(2-)  (intracellular)
   Genes: ECENHK_20620
   KEGG R01529

7. ATP:D-ribulose-5-phosphate 1-phosphotransferase, EC 2.7.1.19
   H(+) + D-ribulose 1,5-bisphosphate(4-) + ADP <=> D-ribulose 5-phosphate(2-) + ATP  (intracellular)
   Genes: ECENHK_20540
   KEGG R01523

8. D-Fructose 6-phosphate:D-glyceraldehyde-3-phosphate glycolaldehyde transferase, EC 2.2.1.1
   D-xylulose 5-phosphate(2-) + D-erythrose 4-phosphate(2-) <=> D-glyceraldehyde 3-phosphate + beta-D-fructofuranose 6-phosphate(2-)  (intracellular)
   Genes: ECENHK_15530 or ECENHK_15535 or ECENHK_16120 or ECENHK_18400
   KEGG R01067, R01830

9. D-glyceraldehyde-3-phosphate:NADP+ oxidoreductase (phosphorylating), EC 1.2.1.13, 1.2.1.59
   H(+) + 3-phosphonato-D-glyceroyl phosphate(4-) + NADPH <=> NADP(+) + D-glyceraldehyde 3-phosphate + phosphate  (intracellular)
   Genes: ECENHK_08900 or ECENHK_10660 or ECENHK_13285
   KEGG R01063

10. (S)-Malate:NADP+ oxidoreductase(oxaloacetate-decarboxylating), EC 1.1.1.38, 1.1.1.39, 1.1.1.40, 4.1.1.3
   CO(2) + pyruvate + NADPH <=> NADP(+) + (S)-malate  (intracellular)
   Genes: ECENHK_16110
   KEGG R00216

11. (S)-malate:NAD+ oxidoreductase, EC 1.1.1.299, 1.1.1.37, 1.1.1.38
   H(+) + NADH(2-) + oxaloacetate <=> NAD(+) + (S)-malate  (intracellular)
   Genes: ECENHK_19890
   KEGG R00342

12. (S)-malate:NAD+ oxidoreductase (decarboxylating), EC 1.1.1.38, 1.1.1.39, 1.1.1.40, 4.1.1.3
   NAD(+) + (S)-malate <=> NADH(2-) + CO(2) + pyruvate  (intracellular)
   Genes: ECENHK_11395 or ECENHK_16110
   KEGG R00214

13. ATP:oxaloacetate carboxy-lyase (transphosphorylating;phosphoenolpyruvate-forming), EC 4.1.1.49
   CO(2) + ADP + phosphoenolpyruvate <=> ATP + oxaloacetate  (intracellular)
   Genes: ECENHK_20700 or ECENHK_21565
   KEGG R00341

14. phosphate:oxaloacetate carboxy-lyase (adding phosphate;phosphoenolpyruvate-forming), EC 4.1.1.31
   H(+) + oxaloacetate + phosphate <=> CO(2) + H2O + phosphoenolpyruvate  (intracellular)
   Genes: ECENHK_21565 or ECENHK_20700
   KEGG R00345

15. (S)-malate:NADP+ oxidoreductase, EC 1.1.1.299, 1.1.1.82
   H(+) + oxaloacetate + NADPH <=> NADP(+) + (S)-malate  (intracellular)
   Genes: ECENHK_19890
   KEGG R00343

16. L-Aspartate:2-oxoglutarate aminotransferase, EC 2.6.1.1
   oxaloacetate + L-glutamate <=> 2-oxoglutarate + L-aspartate(1-)  (intracellular)
   Genes: ECENHK_15490
   KEGG R00355

17. L-Alanine:2-oxoglutarate aminotransferase, EC 2.6.1.2
   pyruvate + L-glutamate <=> 2-oxoglutarate + L-alanine zwitterion  (intracellular)
   Genes: ECENHK_15490
   KEGG R00258

18. D-Fructose-1,6-bisphosphate 1-phosphohydrolase, EC 3.1.3.11
   H2O + D-fructofuranose 1,6-bisphosphate(4-) <=> beta-D-fructofuranose 6-phosphate(2-) + phosphate  (intracellular)
   Genes: ECENHK_02380 or ECENHK_21680 or ECENHK_09130 or ECENHK_21720
   KEGG R00762, R04780

19. Sedoheptulose 1,7-bisphosphate D-glyceraldehyde-3-phosphate-lyase, EC 4.1.2.-, 4.1.2.13
   D-erythrose 4-phosphate(2-) + glycerone phosphate <=> sedoheptulose 1,7-bisphosphate(4-)  (intracellular)
   Genes: ECENHK_14810 or ECENHK_18385
   KEGG R01829

20. ATP:3-phospho-D-glycerate 1-phosphotransferase, EC 2.7.2.3
   3-phosphonato-D-glyceroyl phosphate(4-) + ADP <=> 3-phospho-D-glycerate + ATP  (intracellular)
   Genes: ECENHK_18390
   KEGG R01512